Glutamate metabolism in Burkholderia gladioli
Subsystem of Burkholderia.gladioli_17_model (LanCong07/maize), a genome-scale metabolic model of Burkholderia gladioli. It holds 3 reactions and 2 genes.
The model file names no subsystems; reactions are grouped by the subsystem or pathway that their identifiers have in BiGG, VMH, KEGG or MetaCyc, so a group may be only a fragment of its pathway.

1. Glutamine synthetase (GLNS), EC 6.3.1.2
   ATP + L-Glutamate + Ammonium → ADP + L-Glutamine + H+ + Phosphate  (cytosol)
   Genes: bin2_SPAdes_re_assembly_contigs_fa_62

2. Glutamate synthase  NADH2 (GLUSx), EC 1.4.1.14
   2-Oxoglutarate + L-Glutamine + H+ + Nicotinamide adenine dinucleotide - reduced → 2 L-Glutamate + Nicotinamide adenine dinucleotide  (cytosol)
   Genes: bin2_SPAdes_re_assembly_contigs_fa_24

3. Glutamate synthase (NADPH) (GLUSy), EC 1.4.1.13
   2-Oxoglutarate + L-Glutamine + H+ + Nicotinamide adenine dinucleotide phosphate - reduced → 2 L-Glutamate + Nicotinamide adenine dinucleotide phosphate  (cytosol)
   Genes: bin2_SPAdes_re_assembly_contigs_fa_24